ophiobolin F biosynthesis in an organism or community that the file does not name
Subsystem of seed_model_SEED_model (FarukEfe/McMasterU-iGEM-2025-Modelling), a genome-scale metabolic model of an organism or community that the file does not name. It holds 3 reactions.
The model file names no subsystems; reactions are grouped by the subsystem or pathway that their identifiers have in BiGG, VMH, KEGG or MetaCyc, so a group may be only a fragment of its pathway.

1. geranylgeranyl diphosphate isopentenyl diphosphate transtransferase d0 (rxn05287_d0), EC 2.5.1.81
   Isopentenyldiphosphate + Geranylgeranyl diphosphate → PPi + H+ + pendp  (stroma_0)
   Genes: unknown gene

2. geranylgeranyl diphosphate isopentenyl diphosphate transtransferase m0 (rxn05287_m0), EC 2.5.1.81
   Isopentenyldiphosphate + Geranylgeranyl diphosphate → PPi + H+ + pendp  (mitochondria_0)
   Genes: unknown gene

3. geranylgeranyl diphosphate isopentenyl diphosphate transtransferase r0 (rxn05287_r0), EC 2.5.1.81
   Isopentenyldiphosphate + Geranylgeranyl diphosphate → PPi + H+ + pendp  (endoplasmic_Reticulum_0)
   Genes: unknown gene